One subsystem of blankName (saracardoso/Metabolic_Models), a genome-scale metabolic model of Homo sapiens: 21 reactions and 24 genes.

1. MAR03480, EC 6.2.1.24
   AMP + phytanoyl-CoA + PPi <-> ATP + CoA + phytanic acid  (cytosol)
   Genes: SLC27A2
   Evidence: PMID 11356164, 11356164

2. MAR03482, EC 6.2.1.24
   AMP + phytanoyl-CoA + PPi <-> ATP + CoA + phytanic acid  (peroxisome)
   Genes: SLC27A2
   Evidence: PMID 11356164, 11356164, 10198260

3. MAR03484, EC 1.14.11.18
   AKG + O2 + phytanoyl-CoA -> 2-hydroxyphytanoyl-CoA + CO2 + succinate  (peroxisome)
   Genes: PHYH
   Evidence: PMID 8954107, 8954107, 16186124, 11555634

4. MAR03486, EC 4.1.-.-
   2-hydroxyphytanoyl-CoA -> 2(S)-pristanal + formyl-CoA  (peroxisome)
   Genes: HACL1 or KRTAP11-1
   Evidence: PMID 10468558, 10468558, 9166898

5. MAR03488, EC 1.14.11.18
   2(S)-pristanal + H2O + NAD+ -> (2R,6S,10S)-pristanate + 2 H+ + NADH  (peroxisome)
   Genes: PHYH
   Evidence: PMID 9662422, 9662422, 11356164, 11356164 Closed in the default model.

6. MAR03489, EC 6.2.1.3
   (2R,6S,10S)-pristanate + ATP + CoA -> (2S)-pristanoyl-CoA + AMP + PPi  (peroxisome)
   Genes: ACSL4 or ACSBG1 or ACOT2 or ACSL3 or ACSBG2 or SLC27A2 or ACSL1 or ACSL6 or ACOT4 or ACSL5 or MEIKIN
   Evidence: PMID 11356164, 11356164 Closed in the default model.

7. MAR03491, EC 5.1.99.4
   (2R)-pristanoyl-CoA <-> (2S)-pristanoyl-CoA  (peroxisome)
   Genes: AMACR
   Evidence: PMID 11060344, 11060359, 7649182

8. MAR03498, EC 1.3.3.6
   (2S)-pristanoyl-CoA + O2 -> H2O2 + trans-2,3-dehydropristanoyl-CoA  (peroxisome)
   Genes: ACOX3 or ACOX1
   Evidence: PMID 11356164, 9271077, 11356164, 8387517, 8943006, 15599942

9. MAR03501, EC 4.2.1.17
   H2O + trans-2,3-dehydropristanoyl-CoA -> 3-hydroxypristanoyl-CoA  (peroxisome)
   Genes: HADHA and EHHADH and ECI1 and ECI2
   Evidence: PMID 11060359, 16385454, 8902629, 9089413

10. MAR03503, EC 1.1.1.35, 1.1.1.211
   3-hydroxypristanoyl-CoA + NAD+ -> 3-ketopristanoyl-CoA + H+ + NADH  (peroxisome)
   Genes: ACAA1 and EHHADH and HSD17B4
   Evidence: PMID 11060359, 16385454, 8902629, 9089413

11. MAR03505, EC 2.3.1.154
   3-ketopristanoyl-CoA + CoA -> 4,8,12-trimethyltridecanoyl-CoA + propanoyl-CoA  (peroxisome)
   Genes: ACAA1 and MYO5B
   Evidence: PMID 10706581, 16685654

12. MAR03506, EC 1.3.3.6
   4,8,12-trimethyltridecanoyl-CoA + O2 -> (4R,8R,12R)-trimethyl-(2E)-tridecenoyl-CoA + H2O2  (peroxisome)
   Genes: ACOX3 or ACOX1
   Evidence: PMID 11356164, 9271077, 11356164, 9271077, 9469587

13. MAR03508, EC 4.2.1.17
   (4R,8R,12R)-trimethyl-(2E)-tridecenoyl-CoA + H2O -> 3(R)-hydroxy-(4R,8R,12R)-trimethyl-tridecanoyl-CoA  (peroxisome)
   Genes: HADHA and EHHADH and ECI1 and ECI2
   Evidence: PMID 11060359, 11060359

14. MAR03509, EC 1.1.1.35, 1.1.1.211
   3(R)-hydroxy-(4R,8R,12R)-trimethyl-tridecanoyl-CoA + NAD+ -> 3-oxo-(4R,8R,12R)-trimethyl-tridecanoyl-CoA + H+ + NADH  (peroxisome)
   Genes: ACAA1 and EHHADH and HSD17B4
   Evidence: PMID 11060359, 11060359

15. MAR03510, EC 2.3.1.16
   3-oxo-(4R,8R,12R)-trimethyl-tridecanoyl-CoA + CoA -> (2R,6R,10R)-trimethyl-hendecanoyl-CoA + acetyl-CoA  (peroxisome)
   Genes: ACAA1 and MYO5B
   Evidence: PMID 11060359, 11060359

16. MAR03511, EC 5.1.99.4
   (2R,6R,10R)-trimethyl-hendecanoyl-CoA -> (2S,6R,10R)-trimethyl-hendecanoyl-CoA  (peroxisome)
   Genes: AMACR
   Evidence: PMID 11060359, 11060359

17. MAR03512, EC 1.3.3.6
   (2S,6R,10R)-trimethyl-hendecanoyl-CoA + O2 -> (2S,6R,10R)-trimethyl-(2E)-hendecenoyl-CoA + H2O2  (peroxisome)
   Genes: ACOX3 or ACOX1
   Evidence: PMID 11356164, 9271077, 11356164, 9271077

18. MAR03513, EC 4.2.1.17
   (2S,6R,10R)-trimethyl-(2E)-hendecenoyl-CoA + H2O -> 3(R)-hydroxy-(2S,6R,10)-trimethyl-hendecanoyl-CoA  (peroxisome)
   Genes: HADHA and EHHADH and ECI1 and ECI2
   Evidence: PMID 11060359, 11060359

19. MAR03514, EC 1.1.1.35, 1.1.1.211
   3(R)-hydroxy-(2S,6R,10)-trimethyl-hendecanoyl-CoA + NAD+ -> 3-oxo-(2S,6R,10R)-trimethyl-hendecanoyl-CoA + H+ + NADH  (peroxisome)
   Genes: ACAA1 and EHHADH and HSD17B4
   Evidence: PMID 11060359, 11060359

20. MAR03515, EC 2.3.1.154
   3-oxo-(2S,6R,10R)-trimethyl-hendecanoyl-CoA + CoA -> 4(R),8-dimethyl-nonanoyl-CoA + propanoyl-CoA  (peroxisome)
   Genes: ACAA1 and MYO5B
   Evidence: PMID 11060359, 11060359

21. MAR03493, EC 6.2.1.-
   (2R)-pristanoyl-CoA + AMP + PPi <-> ATP + CoA + pristanic acid  (peroxisome)
   Genes: SLC27A2
   Evidence: PMID 11356164, 11356164, 10198260

Genes: SLC27A2, PHYH, HACL1, KRTAP11-1, ACSL4, ACSBG1, ACOT2, ACSL3, ACSBG2, ACSL1, ACSL6, ACOT4, ACSL5, MEIKIN, AMACR, ACOX3, ACOX1, HADHA, EHHADH, ECI1, ECI2, ACAA1, HSD17B4, MYO5B

Subsystem: Beta oxidation of phytanic acid (peroxisomal)